Tryptophan metabolism in Staphylococcus aureus M0415
Subsystem of AGORA2 Staphylococcus aureus M0415, a genome-scale metabolic model of Staphylococcus aureus M0415, version 2.01. It holds 9 reactions and 14 genes.

1. Acetyl Coenzyme A C-Acetyltransferase, EC 2.3.1.9
   2 Acetyl-CoA <=> Acetoacetyl-CoA + CoA  (cytosol)
   Genes: (B963_RS10015 or B963_RS08970 or B963_RS08380) or (B963_RS10015 or B963_RS08970)
   Rhea 21039; KEGG R00238; MetaNetX MNXR95194

2. anthranilate synthase, EC 4.1.3.27
   chorismate + L-glutamine => anthranilate + L-glutamate + H+ + Pyruvate  (cytosol)
   Genes: 1224930.3.2029_1.peg or 1224930.3.2030_2.peg
   MetaNetX MNXR32743

3. anthranilate phosphoribosyltransferase, EC 2.4.2.18
   anthranilate + 5-Phospho-alpha-D-ribose 1-diphosphate => Diphosphate + N-(5-Phospho-D-ribosyl)anthranilate  (cytosol)
   Genes: 1224930.3.2031_5.peg
   MetaNetX MNXR68365

4. phosphoribosylanthranilate isomerase, EC 5.3.1.24
   N-(5-Phospho-D-ribosyl)anthranilate <=> 1-(2-Carboxyphenylamino)-1-deoxy-D-ribulose 5-phosphate  (cytosol)
   Genes: 1224930.3.2033_6.peg
   MetaNetX MNXR4422

5. indole-3-glycerol-phosphate synthase, EC 4.1.1.48
   1-(2-Carboxyphenylamino)-1-deoxy-D-ribulose 5-phosphate + H+ => C-(3-Indolyl)-glycerol 3-phosphate + CO2 + H2O  (cytosol)
   Genes: 1224930.3.2032_9.peg
   MetaNetX MNXR3091

6. tryptophan synthase (indoleglycerol phosphate), EC 4.2.1.20
   C-(3-Indolyl)-glycerol 3-phosphate + L-serine => Glyceraldehyde 3-phosphate + H2O + L-tryptophan  (cytosol)
   Genes: 1224930.3.2034_11.peg or 1224930.3.2035_10.peg
   MetaNetX MNXR7565

7. (1S,2R)-1-C-(indol-3-yl)glycerol 3-phosphate, EC 4.2.1.20
   C-(3-Indolyl)-glycerol 3-phosphate <=> Glyceraldehyde 3-phosphate + Indole  (cytosol)
   Genes: B963_RS14295 and B963_RS14300
   MetaNetX MNXR9546

8. tryptophan synthase (indole), EC 4.2.1.122, 4.2.1.20
   Indole + L-serine => H2O + L-tryptophan  (cytosol)
   Genes: B963_RS14300 and B963_RS14295

9. anthranilate synthase 2, EC 4.1.3.27
   chorismate + Ammonium => anthranilate + H2O + H+ + Pyruvate  (cytosol)
   Genes: B963_RS14275 and B963_RS14270
   MetaNetX MNXR81688

Genes: B963_RS10015, B963_RS08970, B963_RS08380, 1224930.3.2031_5.peg, 1224930.3.2029_1.peg, 1224930.3.2030_2.peg, B963_RS14275, B963_RS14270, 1224930.3.2032_9.peg, 1224930.3.2033_6.peg, 1224930.3.2034_11.peg, 1224930.3.2035_10.peg, B963_RS14300, B963_RS14295